One subsystem of AGORA2 Escherichia coli LCT EC52, a genome-scale metabolic model of Escherichia coli LCT EC52, version 2.01: 23 reactions and 22 genes.

1. Carbamoyl-Phosphate Synthase (Glutamine-Hydrolysing), EC 6.3.5.5
   2 ATP + L-glutamine + Water + Bicarbonate → 2 ADP + Carbamoyl phosphate + L-glutamate + 2 proton + hydrogenphosphate  (cytosol)
   Genes: 1258567.3.4718_1.peg or 1258567.3.4719_4.peg

2. aspartate carbamoyltransferase, EC 2.1.3.2
   L-aspartate + Carbamoyl phosphate → N-Carbamoyl-L-aspartate + proton + hydrogenphosphate  (cytosol)
   Genes: 1258567.3.2469_5.peg

3. Dihydroorotase, EC 3.5.2.3
   (S)-dihydroorotate + Water ⇌ N-Carbamoyl-L-aspartate + proton  (cytosol)
   Genes: 1258567.3.3453_6.peg

4. CTP Synthase (Glutamine), EC 6.3.4.2
   ATP + L-glutamine + Water + UTP → ADP + CTP + L-glutamate + 2 proton + hydrogenphosphate  (cytosol)
   Genes: 1258567.3.745_19.peg

5. dihydoorotic acid dehydrogenase (quinone8), EC 1.3.5.2
   (S)-dihydroorotate + Ubiquinone-8 → Orotate + Ubiquinol-8  (cytosol)
   Genes: 1258567.3.3248_7.peg

6. Orotidine-5-phosphate pyrophosphate phosphoribosyltransferase, EC 2.4.2.10
   Orotate + 5-Phospho-alpha-D-ribose 1-diphosphate → Orotidine 5-phosphate + Diphosphate  (cytosol)
   Genes: 1258567.3.1782_13.peg

7. Orotidine-5-Phosphate Decarboxylase, EC 4.1.1.23
   proton + Orotidine 5-phosphate → Carbon dioxide + UMP  (cytosol)
   Genes: 1258567.3.4297_14.peg

8. dihydroorotic acid (menaquinone-8), EC 1.3.5.2
   (S)-dihydroorotate + Menaquinone 8 → Menaquinol 8 + Orotate  (cytosol)
   Genes: 1258567.3.3248_7.peg

9. Uridine Kinase (ATP:Uridine), EC 2.7.1.213, 2.7.1.48
   ATP + Uridine → ADP + proton + UMP  (cytosol)
   Genes: D833_RS0100890 or WP_001295424.1 or (D833_RS0104220 or WP_000808349.1)

10. cytidine kinase (dCTP:Cytidine), EC 2.7.1.48
   Cytidine + dCTP → CMP + dCDP + proton  (cytosol)
   Genes: D833_RS0100890 or (D833_RS0104220 or WP_000808349.1)

11. cytidine kinase (dUTP:Cytidine), EC 2.7.1.48
   Cytidine + dUTP → CMP + dUDP + proton  (cytosol)
   Genes: D833_RS0100890 or (D833_RS0104220 or WP_000808349.1)

12. cytidine kinase (dATP:Cytidine), EC 2.7.1.48
   Cytidine + dATP → CMP + dADP + proton  (cytosol)
   Genes: D833_RS0100890 or (D833_RS0104220 or WP_000808349.1)

13. cytidine kinase (dGTP:Cytidine), EC 2.7.1.48
   Cytidine + dGTP → CMP + dGDP + proton  (cytosol)
   Genes: D833_RS0100890 or (WP_000808349.1 or D833_RS0104220)

14. cytidine kinase (dTTP:Cytidine), EC 2.7.1.48
   Cytidine + dTTP → CMP + dTDP + proton  (cytosol)
   Genes: D833_RS0100890 or (D833_RS0104220 or WP_000808349.1)

15. uridine kinase (GTP:Uridine), EC 2.7.1.48
   GTP + Uridine → GDP + proton + UMP  (cytosol)
   Genes: D833_RS0100890 or WP_001295424.1 or (D833_RS0104220 or WP_000808349.1)

16. uridine kinase (ITP:Uridine), EC 2.7.1.48
   ITP(3-) + Uridine → proton + IDP(3-) + UMP  (cytosol)
   Genes: D833_RS0100890 or WP_001295424.1 or (D833_RS0104220 or WP_000808349.1)

17. uridine kinase (UTP:Uridine), EC 2.7.1.48
   Uridine + UTP → proton + UDP + UMP  (cytosol)
   Genes: D833_RS0100890 or (WP_000808349.1 or D833_RS0104220)

18. uridine kinase (dCTP:Uridine), EC 2.7.1.48
   dCTP + Uridine → dCDP + proton + UMP  (cytosol)
   Genes: D833_RS0100890 or (D833_RS0104220 or WP_000808349.1)

19. uridine kinase (dUTP:Uridine), EC 2.7.1.48
   dUTP + Uridine → dUDP + proton + UMP  (cytosol)
   Genes: D833_RS0100890 or (D833_RS0104220 or WP_000808349.1)

20. uridine kinase (dATP:Uridine), EC 2.7.1.48
   dATP + Uridine → dADP + proton + UMP  (cytosol)
   Genes: D833_RS0100890 or (WP_000808349.1 or D833_RS0104220)

21. uridine kinase (dGTP:Uridine), EC 2.7.1.48
   dGTP + Uridine → dGDP + proton + UMP  (cytosol)
   Genes: D833_RS0100890 or (WP_000808349.1 or D833_RS0104220)

22. uridine kinase (dTTP:Uridine), EC 2.7.1.48
   dTTP + Uridine → dTDP + proton + UMP  (cytosol)
   Genes: D833_RS0100890 or (D833_RS0104220 or WP_000808349.1)

23. yUMP synthetase, EC 4.2.1.70
   alpha-D-Ribose 5-phosphate + uracil ⇌ Water + Pseudouridine 5-phosphate  (cytosol)
   Genes: (D833_RS0102210 and D833_RS0106640) or ((WP_000079112.1 or D833_RS0103380) and D833_RS0122455 and D833_RS0121465 and D833_RS0101460 and (WP_000846350.1 or D833_RS0117405) and D833_RS0123405)

Genes: 1258567.3.2469_5.peg, 1258567.3.4718_1.peg, 1258567.3.4719_4.peg, 1258567.3.745_19.peg, 1258567.3.3248_7.peg, 1258567.3.3453_6.peg, 1258567.3.4297_14.peg, 1258567.3.1782_13.peg, D833_RS0100890, WP_001295424.1, D833_RS0104220, WP_000808349.1, D833_RS0102210, D833_RS0106640, WP_000079112.1, D833_RS0103380, D833_RS0122455, D833_RS0121465, D833_RS0101460, WP_000846350.1, D833_RS0117405, D833_RS0123405

Subsystem: Pyrimidine synthesis